One subsystem of KBase model GCF_000012485.1, a genome-scale metabolic model of Pelodictyon luteolum DSM 273: 18 reactions and 12 genes.
The model file names no subsystems; reactions are grouped by the subsystem or pathway that their identifiers have in BiGG, VMH, KEGG or MetaCyc, so a group may be only a fragment of its pathway.

- H2O + Phosphoenolpyruvate + D-Arabinose5-phosphate → Phosphate + 3-Deoxy-D-manno-octulosonate8-phosphate in the cytosol. phosphoenolpyruvate:D-arabinose-5-phosphate C-(1-carboxyvinyl)transferase (phosphate-hydrolysing, 2-carboxy-2-oxoethyl-forming) (EC 2.5.1.55, 4.1.2.16), encoded by PLUT_RS10610.
- H2O + 3-Deoxy-D-manno-octulosonate8-phosphate → Phosphate + KDO in the cytosol. 3-Deoxy-D-manno-octulosonate-8-phosphate 8-phosphohydrolase (EC 3.1.3.45), encoded by PLUT_RS10605 and PLUT_RS06620.
- CTP + KDO → PPi + H+ + CMP-KDO in the cytosol. CTP:3-deoxy-D-manno-octulosonate cytidylyltransferase (EC 2.7.7.38), encoded by PLUT_RS01755.
- CMP-KDO + KDO-lipid IV(A) → CMP + H+ + kdo2-lipid iva in the cytosol. CMP-3-deoxy-D-manno-oct-2-ulosonate:(KDO)-lipid IVA 3-deoxy-D-manno-oct-2-ulosonate transferase (EC 2.4.99.13), no gene assigned.
- kdo2-lipid iva + Dodecanoyl-ACP → Lauroyl-KDO2-lipid IV(A) + ACP in the cytosol. Endotoxin Synthesis (lauroyl transferase) (EC 2.3.1.-, 2.3.1.241), encoded by PLUT_RS09315.
- Lauroyl-KDO2-lipid IV(A) + Myristoyl-ACP → kdo2-lipid a + ACP in the cytosol. Endotoxin Synthesis (myristoyl transferase) (EC 2.3.1.-), no gene assigned.
- CMP-KDO + Lipid IV(A) → CMP + H+ + KDO-lipid IV(A) in the cytosol. CMP-3-deoxy-D-manno-oct-2-ulosonate:lipid IVA 3-deoxy-D-manno-oct-2-ulosonate transferase (EC 2.4.99.12), no gene assigned.
- UDP-N-acetylglucosamine + H+ + HMA → UDP-3-O-(beta-hydroxymyristoyl)-N-acetylglucosamine + ACP in the cytosol. (R)-3-Hydroxytetradecanoly-[acyl-carrier-protein]:UDP-N-acetyl-glucosamine 3-O-(3-hydroxytetradecanoyl)transferase (EC 2.3.1.129), encoded by PLUT_RS01175.
- H2O + UDP-3-O-(beta-hydroxymyristoyl)-N-acetylglucosamine → Acetate + UDP-3-O-(beta-hydroxymyristoyl)-D-glucosamine in the cytosol. UDP-3-O-[(3R)-3-hydroxymyristoyl]-N-acetylglucosamine amidohydrolase (EC 3.5.1.108), no gene assigned.
- UDP-3-O-(beta-hydroxymyristoyl)-D-glucosamine + HMA → UDP-2,3-bis(3-hydroxytetradecanoyl)glucosamine + ACP in the cytosol. (3R)-3-hydroxymyristoyl-[acyl-carrier protein]:UDP-3-O-[(3R)-3-hydroxymyristoyl]-alpha-D-glucosamine N-acetyltransferase (EC 2.3.1.191), encoded by PLUT_RS06945.
- UDP-2,3-bis(3-hydroxytetradecanoyl)glucosamine + Lipid X ⇌ UDP + Lipid A disaccharide in the cytosol. UDP-2,3-bis(3-hydroxytetradecanoyl)glucosamine:2,3-bis-(3-hydroxytetradecanoyl)-alpha-D-glucosaminyl-1-phosphate 2,3-bis(3-hydroxytetradecanoyl)-glucosaminyltransferase (EC 2.4.1.182), encoded by PLUT_RS08980.
- ATP + Lipid A disaccharide ⇌ ADP + H+ + Lipid IV(A) in the cytosol. ATP:2,3,2',3'-tetrakis(3-hydroxytetradecanoyl)-D-glucosaminyl-beta-D-1,6-glucosaminyl-alpha-phosphate 4-O'-phosphotransferase (EC 2.7.1.130), encoded by PLUT_RS08555.
- H2O + UDP-2,3-bis(3-hydroxytetradecanoyl)glucosamine → 2 H+ + UMP + Lipid X in the cytosol. UDP-2,3-bis[(3R)-3-hydroxymyristoyl]-alpha-D-glucosamine 2,3-bis[(3R)-3-hydroxymyristoyl]-beta-D-glucosaminyl 1-phosphate phosphohydrolase (EC 3.6.1.54), encoded by PLUT_RS01255.
- Sedoheptulose7-phosphate → D-Glycero-D-manno-heptose7-phosphate in the cytosol. D-glycero-beta-D-manno-heptose-7-phosphate aldose-ketose-isomerase (EC 5.3.1.28), no gene assigned.
- ATP + D-Glycero-D-manno-heptose7-phosphate → ADP + H+ + D-Glycero-D-manno-heptose1-7-bisphosphate in the cytosol. ATP:D-glycero-beta-D-manno-heptose 7-phosphate 1-phosphotransferase (EC 2.7.1.167), no gene assigned.
- H2O + D-Glycero-D-manno-heptose1-7-bisphosphate → Phosphate + D-Glycero-D-manno-heptose1-phosphate in the cytosol. D-glycero-beta-D-manno-heptose 1,7-bisphosphate 7-phosphohydrolase (EC 3.1.3.82), encoded by PLUT_RS01160.
- ATP + D-Glycero-D-manno-heptose1-phosphate → PPi + ADP-D-glycero-D-manno-heptose in the cytosol. ATP:D-glycero-beta-D-manno-heptose 1-phosphate adenylyltransferase (EC 2.7.7.70), no gene assigned.
- ADP-D-glycero-D-manno-heptose ⇌ ADP-L-glycero-D-manno-heptose in the cytosol. ADP-D-glycero-D-manno-heptose 6-epimerase (EC 5.1.3.20), encoded by PLUT_RS06295.

Genes: PLUT_RS08555, PLUT_RS10610, PLUT_RS10605, PLUT_RS06620, PLUT_RS01160, PLUT_RS08980, PLUT_RS06945, PLUT_RS01755, PLUT_RS09315, PLUT_RS01175, PLUT_RS01255, PLUT_RS06295

Subsystem: Lipopolysaccharide biosynthesis